# Metabolic pathways - Salmonella enterica subsp. enterica serovar Paratyphi A ATCC9150 (part 9 of 10)
KEGG pathway spt01100
Organism: Salmonella enterica subsp. enterica serovar Paratyphi A ATCC9150 (Prokaryotes > Bacteria > Enterobacteria > Salmonella)
Projected from a reference pathway through KEGG orthologs, so not all of it need apply to this organism.

[Further reactions]
  L-Fuculose 1-phosphate <=> Glycerone phosphate. L-Fuculose 1-phosphate <=> Glycerone phosphate + (S)-Lactaldehyde (R02262, EC 4.1.2.17). Catalysed by L-fuculose-phosphate aldolase: fucA.
  Peptide <=> L-Proline. Peptide + H2O <=> L-Proline + Peptide (R00135, EC 3.4.11.5). Catalysed by proline iminopeptidase: SPA1473.
  Pyridoxal <=> Pyridoxal phosphate. Pyridoxal phosphate + H2O <=> Pyridoxal + Orthophosphate (R00173, EC 3.1.3.74). Catalysed by pyridoxal phosphatase: ybhA (SPA1968); sugar-phosphatase / pyridoxal phosphatase: yigL.
  (R,R)-Tartaric acid <=> Oxaloacetate. (R,R)-Tartaric acid <=> Oxaloacetate + H2O (R00339, EC 4.2.1.32). Catalysed by L(+)-tartrate dehydratase alpha subunit: ttdA (SPA3222); L(+)-tartrate dehydratase beta subunit: ttdB (SPA3221).
  4-Hydroxy-2-oxoglutarate <=> Glyoxylate. 4-Hydroxy-2-oxoglutarate <=> Pyruvate + Glyoxylate (R00470, EC 4.1.3.42). Catalysed by 2-dehydro-3-deoxyphosphogluconate aldolase / (4S)-4-hydroxy-2-oxoglutarate aldolase: eda.
  L-Asparagine <=> L-Aspartate. ATP + L-Aspartate + Ammonia <=> AMP + Diphosphate + L-Asparagine (R00483, EC 6.3.1.1). Catalysed by aspartate--ammonia ligase: asnA (SPA3716).
  L-Asparagine <=> L-Aspartate. L-Asparagine + H2O <=> L-Aspartate + Ammonia (R00485, EC 3.5.1.1). Catalysed by L-asparaginase: ansA (SPA1550), ansB (SPA2969); L-asparaginase / beta-aspartyl-peptidase: ybiK (SPA1908).
  ITP <=> IDP. ITP + H2O <=> IDP + Orthophosphate (R00719, EC 3.6.1.73). Catalysed by inosine/xanthosine triphosphatase: yjjX (SPA4394).
  ITP <=> IMP. ITP + H2O <=> IMP + Diphosphate (R00720, EC 3.6.1.66). Catalysed by XTP/dITP diphosphohydrolase: yggV; nucleoside triphosphate diphosphatase: mazG.
  ITP <=> IDP. ATP + IDP <=> ADP + ITP (R00722, EC 2.7.4.6). Catalysed by nucleoside-diphosphate kinase: ndk.
  Ethanol <=> Acetaldehyde. Ethanol + NADP+ <=> Acetaldehyde + NADPH + H+ (R00746, EC 1.1.1.2). Catalysed by alcohol/geraniol dehydrogenase (NADP+): yjgB (SPA4286).
  Ethanol <=> Acetaldehyde. Ethanol + NAD+ <=> Acetaldehyde + NADH + H+ (R00754, EC 1.1.1.1). Catalysed by alcohol dehydrogenase: eutG (SPA0407); acetaldehyde dehydrogenase / alcohol dehydrogenase: adh; alcohol dehydrogenase, propanol-preferring: adhP; alcohol dehydrogenase: SPA3887.
  D-Ribose <=> D-Ribose 5-phosphate. ATP + D-Ribose <=> ADP + D-Ribose 5-phosphate (R01051, EC 2.7.1.15). Catalysed by ribokinase: SPA3643, rbsK (SPA3724).
  ADP-ribose <=> D-Ribose 5-phosphate. ADP-ribose + H2O <=> AMP + D-Ribose 5-phosphate (R01054, EC 3.6.1.13, 3.6.1.-). Catalysed by ADP-ribose diphosphatase: yqiE (SPA3054); ADP compounds hydrolase: yrfE (SPA3359).
  Butanal <=> Butanoyl-CoA. Butanal + CoA + NAD+ <=> Butanoyl-CoA + NADH + H+ (R01172, EC 1.2.1.10). Catalysed by acetaldehyde dehydrogenase / alcohol dehydrogenase: adh.
  2-Oxosuccinamate <=> Oxaloacetate. 2-Oxosuccinamate + H2O <=> Oxaloacetate + Ammonia (R00348, EC 3.5.1.3). Catalysed by omega-amidase: yafV.
  Acyl-[acyl-carrier protein] <=> trans-2,3-Dehydroacyl-[acyl-carrier protein]. Acyl-[acyl-carrier protein] + NADP+ <=> trans-2,3-Dehydroacyl-[acyl-carrier protein] + NADPH + H+ (R01404, EC 1.3.1.10). Catalysed by enoyl-[acyl-carrier protein] reductase I: fabI.
  5-Methylcytosine <=> Thymine. 5-Methylcytosine + H2O <=> Thymine + Ammonia (R01411, EC 3.5.4.1). Catalysed by cytosine/creatinine deaminase: codA.
  D-Xylose <=> D-Xylulose (R01432, EC 5.3.1.5). Catalysed by xylose isomerase: xylA.
  Cob(I)alamin <=> Cobamide coenzyme. ATP + Cob(I)alamin <=> Triphosphate + Cobamide coenzyme (R01492, EC 2.5.1.154, 2.5.1.17). Catalysed by ethanolamine utilization cobalamin adenosyltransferase: eutT (SPA0401); cob(I)alamin adenosyltransferase: btuR.
  Deoxycytidine <=> dCMP. dCMP + H2O <=> Deoxycytidine + Orthophosphate (R01664, EC 3.1.3.5, 3.1.3.89, 3.1.3.-). Catalysed by 5'-nucleotidase: nagD; 5'/3'-nucleotidase: surE; 5'-deoxynucleotidase: SPA0532; pyrimidine 5'-nucleotidase: yjjG; 5'-nucleotidase / UDP-sugar diphosphatase: ushA.
  Pyridoxal <=> Pyridoxamine. Pyridoxamine + H2O + Oxygen <=> Pyridoxal + Ammonia + Hydrogen peroxide (R01710, EC 1.4.3.5). Catalysed by pyridoxamine 5'-phosphate oxidase: pdxH.
  Pyridoxal <=> Pyridoxine. Pyridoxine + Oxygen <=> Pyridoxal + Hydrogen peroxide (R01711, EC 1.4.3.5). Catalysed by pyridoxamine 5'-phosphate oxidase: pdxH.
  (R)-S-Lactoylglutathione <=> (R)-Lactate. (R)-S-Lactoylglutathione + H2O <=> Glutathione + (R)-Lactate (R01736, EC 3.1.2.6). Catalysed by hydroxyacylglutathione hydrolase: ycbL (SPA1801), gloB (SPA2508).
  2-Keto-D-gluconic acid <=> D-Gluconic acid. D-Gluconic acid + NADP+ <=> 2-Keto-D-gluconic acid + NADPH + H+ (R01739, EC 1.1.1.215). Catalysed by glyoxylate/hydroxypyruvate/2-ketogluconate reductase: yiaE.
  O-Acetyl-L-homoserine <=> L-Homoserine. Acetyl-CoA + L-Homoserine <=> CoA + O-Acetyl-L-homoserine (R01776, EC 2.3.1.31). Catalysed by homoserine O-succinyltransferase/O-acetyltransferase: metA.
  Glutathionylspermidine <=> Spermidine + Glutathione. ATP + Glutathione + Spermidine <=> ADP + Orthophosphate + Glutathionylspermidine (R01917, EC 6.3.1.8). Catalysed by glutathionylspermidine amidase/synthetase: gsp (SPA3007).
  Glutathionylspermidine <=> Spermidine + Glutathione. Glutathionylspermidine + H2O <=> Glutathione + Spermidine (R01918, EC 3.5.1.78). Catalysed by glutathionylspermidine amidase/synthetase: gsp.
  O-Acetyl-L-homoserine <=> L-Homocysteine. O-Acetyl-L-homoserine + Thiosulfate + Thioredoxin + H+ <=> L-Homocysteine + Sulfite + Thioredoxin disulfide + Acetate (R02026). Catalysed by cystathionine gamma-synthase: metB.
  Mannitol <=> D-Mannitol 1-phosphate. D-Mannitol 1-phosphate + H2O <=> Mannitol + Orthophosphate (R02167, EC 3.1.3.22). Catalysed by mannitol-1-/sugar-/sorbitol-6-phosphatase: yfbT (SPA0530); mannitol-1-/sugar-/sorbitol-6-/2-deoxyglucose-6-phosphatase: yniC (SPA1522).
  D-Mannitol 1-phosphate <=> D-Fructose 6-phosphate. D-Mannitol 1-phosphate + NAD+ <=> D-Fructose 6-phosphate + NADH + H+ (R00758, EC 1.1.1.17). Catalysed by mannitol-1-phosphate 5-dehydrogenase: mtlD (SPA3538).
  Propane-1,2-diol <=> (S)-Lactaldehyde. Propane-1,2-diol + NAD+ <=> (S)-Lactaldehyde + NADH + H+ (R02257, EC 1.1.1.77). Catalysed by lactaldehyde reductase: fucO.
  (S)-Lactaldehyde <=> Methylglyoxal. (S)-Lactaldehyde + NAD+ <=> Methylglyoxal + NADH + H+ (R10715, EC 1.1.1.6). Catalysed by glycerol dehydrogenase: gldA.
  Arachidonate <=> Phosphatidylcholine. Phosphatidylcholine + H2O <=> 1-Acyl-sn-glycero-3-phosphocholine + Arachidonate (R01317, EC 3.1.1.4). Catalysed by phospholipase A1/A2: pldA.
  Nicotinamide-beta-riboside <=> Nicotinamide. Nicotinamide-beta-riboside + Orthophosphate <=> Nicotinamide + alpha-D-Ribose 1-phosphate (R02294, EC 2.4.2.1). Catalysed by purine-nucleoside phosphorylase: deoD.
  Nicotinamide-beta-riboside <=> Nicotinamide D-ribonucleotide. Nicotinamide D-ribonucleotide + H2O <=> Nicotinamide-beta-riboside + Orthophosphate (R02323, EC 3.1.3.5). Catalysed by 5'-nucleotidase: nagD; 5'/3'-nucleotidase: surE; 5'-nucleotidase / UDP-sugar diphosphatase: ushA.
  Nicotinamide D-ribonucleotide <=> NAD+. NAD+ + H2O <=> AMP + Nicotinamide D-ribonucleotide (R00103, EC 3.6.1.22, 3.6.1.9). Catalysed by NAD+ diphosphatase: yjaD; nucleoside triphosphate diphosphatase: mazG.
  Nicotinamide D-ribonucleotide <=> NAD+. ATP + Nicotinamide D-ribonucleotide <=> Diphosphate + NAD+ (R00137, EC 2.7.7.1, 2.7.7.18). Catalysed by nicotinate-nucleotide adenylyltransferase: ybeN; HTH-type transcriptional regulator, transcriptional repressor of NAD biosynthesis genes: nadR.
  Nicotinamide D-ribonucleotide <=> Nicotinate D-ribonucleotide. Nicotinamide D-ribonucleotide + H2O <=> Nicotinate D-ribonucleotide + Ammonia (R02322, EC 3.5.1.42). Catalysed by nicotinamide-nucleotide amidase: ygaD (SPA2688).
  Nicotinamide-beta-riboside <=> Nicotinamide D-ribonucleotide. ATP + Nicotinamide-beta-riboside <=> ADP + Nicotinamide D-ribonucleotide (R02324, EC 2.7.1.22). Catalysed by HTH-type transcriptional regulator, transcriptional repressor of NAD biosynthesis genes: nadR.
  Propane-1,2-diol <=> Propanal. Propane-1,2-diol <=> Propanal + H2O (R02376, EC 4.2.1.28). Catalysed by propanediol dehydratase large subunit: pduC (SPA0831); propanediol dehydratase medium subunit: pduD (SPA0830); propanediol dehydratase small subunit: pduE (SPA0829).
  Propane-1-ol <=> Propanal. Propane-1-ol + NAD+ <=> Propanal + NADH + H+ (R02377, EC 1.1.1.202). Catalysed by 1-propanol dehydrogenase: pduQ (SPA0819).
  L-Rhamnose <=> L-Rhamnulose (R02437, EC 5.3.1.14). Catalysed by L-rhamnose isomerase: rhaA (SPA3889).
  L-Rhamnulose <=> L-Rhamnulose 1-phosphate. ATP + L-Rhamnulose <=> ADP + L-Rhamnulose 1-phosphate (R03014, EC 2.7.1.5). Catalysed by rhamnulokinase: rhaB.
  L-Rhamnulose 1-phosphate <=> Glycerone phosphate. L-Rhamnulose 1-phosphate <=> Glycerone phosphate + (S)-Lactaldehyde (R02263, EC 4.1.2.19). Catalysed by rhamnulose-1-phosphate aldolase: rhaD.
  L-Rhamnonate <=> 2-Dehydro-3-deoxy-L-rhamnonate. L-Rhamnonate <=> 2-Dehydro-3-deoxy-L-rhamnonate + H2O (R03774, EC 4.2.1.90). Catalysed by L-rhamnonate dehydratase: yfaW (SPA0572).
  2-Dehydro-3-deoxy-L-rhamnonate <=> (S)-Lactaldehyde. 2-Dehydro-3-deoxy-L-rhamnonate <=> (S)-Lactaldehyde + Pyruvate (R02261, EC 4.1.2.53). Catalysed by 2-dehydro-3-deoxy-L-rhamnonate aldolase: SPA0574.
  Deoxycytidine <=> Deoxyuridine. Deoxycytidine + H2O <=> Deoxyuridine + Ammonia (R02485, EC 3.5.4.5). Catalysed by cytidine deaminase: cdd.
  Deoxyuridine <=> dUMP. ATP + Deoxyuridine <=> ADP + dUMP (R02099, EC 2.7.1.21). Catalysed by thymidine kinase: tdk.
  Deoxyuridine <=> dUMP. dUMP + H2O <=> Deoxyuridine + Orthophosphate (R02102, EC 3.1.3.5, 3.1.3.89, 3.1.3.-). Catalysed by 5'-nucleotidase: nagD; 5'/3'-nucleotidase: surE; 5'-deoxynucleotidase: SPA0532; pyrimidine 5'-nucleotidase: yjjG; 5'-nucleotidase / UDP-sugar diphosphatase: ushA.
  Deoxyuridine <=> Uracil. Deoxyuridine + Orthophosphate <=> Uracil + 2-Deoxy-D-ribose 1-phosphate (R02484, EC 2.4.2.3, 2.4.2.4, 2.4.2.1). Catalysed by uridine phosphorylase: SPA3751, udp; thymidine phosphorylase: deoA; purine-nucleoside phosphorylase: deoD.
  (R)-Lactaldehyde <=> Methylglyoxal. (R)-Lactaldehyde + NAD+ <=> Methylglyoxal + NADH + H+ (R02527, EC 1.1.1.79). Catalysed by glyoxylate/hydroxypyruvate reductase: ycdW.
  (R)-S-Lactoylglutathione <=> Methylglyoxal. (R)-S-Lactoylglutathione <=> Glutathione + Methylglyoxal (R02530, EC 4.4.1.5). Catalysed by lactoylglutathione lyase: gloA (SPA1418).
  Mannitol <=> D-Mannitol 1-phosphate. Protein N(pi)-phospho-L-histidine + Mannitol <=> Protein histidine + D-Mannitol 1-phosphate (R02704, EC 2.7.1.197). Catalysed by mannitol PTS system EIICBA or EIICB component: mtlA (SPA3536).
  beta-D-Fructose 6-phosphate <=> alpha-D-Glucose 6-phosphate. alpha-D-Glucose 6-phosphate <=> beta-D-Fructose 6-phosphate (R02740, EC 5.3.1.9). Catalysed by glucose-6-phosphate isomerase: pgi.
  2-Deoxy-D-ribose 1-phosphate <=> 2-Deoxy-D-ribose 5-phosphate (R02749, EC 5.4.2.7). Catalysed by phosphopentomutase: deoB.
  2-Deoxy-D-ribose 5-phosphate <=> D-Glyceraldehyde 3-phosphate. 2-Deoxy-D-ribose 5-phosphate <=> D-Glyceraldehyde 3-phosphate + Acetaldehyde (R01066, EC 4.1.2.4). Catalysed by deoxyribose-phosphate aldolase: deoC (SPA4381).
  2-Deoxy-D-ribose 5-phosphate <=> Deoxyribose. 2-Deoxy-D-ribose 5-phosphate + ADP <=> Deoxyribose + ATP (R02750, EC 2.7.1.15, 2.7.1.229). Catalysed by ribokinase: SPA3643, rbsK.
  3-Oxoacyl-[acyl-carrier protein] <=> (3R)-3-Hydroxyacyl-[acyl-carrier protein]. (3R)-3-Hydroxyacyl-[acyl-carrier protein] + NADP+ <=> 3-Oxoacyl-[acyl-carrier protein] + NADPH + H+ (R02767, EC 1.1.1.100). Catalysed by 3-oxoacyl-[acyl-carrier protein] reductase: fabG.
  (3R)-3-Hydroxyacyl-[acyl-carrier protein] <=> trans-2,3-Dehydroacyl-[acyl-carrier protein]. (3R)-3-Hydroxyacyl-[acyl-carrier protein] <=> trans-2,3-Dehydroacyl-[acyl-carrier protein] + H2O (R10208, EC 4.2.1.59). Catalysed by 3-hydroxyacyl-[acyl-carrier protein] dehydratase / trans-2-decenoyl-[acyl-carrier protein] isomerase: fabA; 3-hydroxyacyl-[acyl-carrier-protein] dehydratase: fabZ.
  UDP-N-acetylmuramoyl-L-alanine <=> UDP-N-acetylmuramoyl-L-alanyl-D-glutamate. ATP + UDP-N-acetylmuramoyl-L-alanine + D-Glutamate <=> ADP + Orthophosphate + UDP-N-acetylmuramoyl-L-alanyl-D-glutamate (R02783, EC 6.3.2.9). Catalysed by UDP-N-acetylmuramoylalanine--D-glutamate ligase: murD (SPA0128).
  UDP-N-acetylmuramoyl-L-alanyl-gamma-D-glutamyl-L-lysine <=> UDPMurNAc(oyl-L-Ala-D-gamma-Glu-L-Lys-D-Ala-D-Ala). ATP + UDP-N-acetylmuramoyl-L-alanyl-gamma-D-glutamyl-L-lysine + D-Alanyl-D-alanine <=> ADP + Orthophosphate + UDPMurNAc(oyl-L-Ala-D-gamma-Glu-L-Lys-D-Ala-D-Ala) (R04573, EC 6.3.2.10). Catalysed by UDP-N-acetylmuramoyl-tripeptide--D-alanyl-D-alanine ligase: murF.
  UDPMurNAc(oyl-L-Ala-D-gamma-Glu-L-Lys-D-Ala-D-Ala) <=> MurAc(oyl-L-Ala-D-gamma-Glu-L-Lys-D-Ala-D-Ala)-diphospho-undecaprenol. UDPMurNAc(oyl-L-Ala-D-gamma-Glu-L-Lys-D-Ala-D-Ala) + di-trans,poly-cis-Undecaprenyl phosphate <=> UMP + MurAc(oyl-L-Ala-D-gamma-Glu-L-Lys-D-Ala-D-Ala)-diphospho-undecaprenol (R05629, EC 2.7.8.13). Catalysed by phospho-N-acetylmuramoyl-pentapeptide-transferase: mraY.
  MurAc(oyl-L-Ala-D-gamma-Glu-L-Lys-D-Ala-D-Ala)-diphospho-undecaprenol <=> Undecaprenyl-diphospho-N-acetylmuramoyl-(N-acetylglucosamine)-L-alanyl-gamma-D-glutamyl-L-lysyl-D-alanyl-D-alanine. MurAc(oyl-L-Ala-D-gamma-Glu-L-Lys-D-Ala-D-Ala)-diphospho-undecaprenol + UDP-N-acetyl-alpha-D-glucosamine <=> Undecaprenyl-diphospho-N-acetylmuramoyl-(N-acetylglucosamine)-L-alanyl-gamma-D-glutamyl-L-lysyl-D-alanyl-D-alanine + UDP (R05662, EC 2.4.1.227). Catalysed by UDP-N-acetylglucosamine--N-acetylmuramyl-(pentapeptide) pyrophosphoryl-undecaprenol N-acetylglucosamine transferase: murG.
  XTP <=> Xanthosine 5'-phosphate. XTP + H2O <=> Xanthosine 5'-phosphate + Diphosphate (R02720, EC 3.6.1.66). Catalysed by XTP/dITP diphosphohydrolase: yggV.
  Pantetheine <=> Pantetheine 4'-phosphate. ATP + Pantetheine <=> ADP + Pantetheine 4'-phosphate (R02971, EC 2.7.1.33). Catalysed by type I pantothenate kinase: coaA.
  UDP-N-acetylmuramoyl-L-alanine <=> UDP-N-acetylmuramate. ATP + UDP-N-acetylmuramate + L-Alanine <=> ADP + Orthophosphate + UDP-N-acetylmuramoyl-L-alanine (R03193, EC 6.3.2.8). Catalysed by UDP-N-acetylmuramate--alanine ligase: murC (SPA0131).
  O-Acetyl-L-homoserine <=> L-Cystathionine. O-Acetyl-L-homoserine + L-Cysteine <=> L-Cystathionine + Acetate (R03217, EC 2.5.1.48). Catalysed by cystathionine gamma-synthase: metB.
  3-Hydroxyphenylacetate <=> 3,4-Dihydroxyphenylacetate. 3-Hydroxyphenylacetate + Oxygen + NADH + H+ <=> 3,4-Dihydroxyphenylacetate + NAD+ + H2O (R03299, EC 1.14.14.9). Catalysed by 4-hydroxyphenylacetate 3-monooxygenase: hpaB; flavin reductase (NADH): hpaC.
  2',3'-Cyclic AMP <=> 3'-AMP. 2',3'-Cyclic AMP + H2O <=> 3'-AMP (R03537, EC 3.1.4.16). Catalysed by 2',3'-cyclic-nucleotide 2'-phosphodiesterase / 3'-nucleotidase: cpdB (SPA4222).
  3'-AMP <=> Adenosine. 3'-AMP + H2O <=> Adenosine + Orthophosphate (R01562, EC 3.1.3.6). Catalysed by 2',3'-cyclic-nucleotide 2'-phosphodiesterase / 3'-nucleotidase: cpdB; 5'/3'-nucleotidase: surE.
  2',3'-Cyclic UMP <=> 3'-UMP. 2',3'-Cyclic UMP + H2O <=> 3'-UMP (R03538, EC 3.1.4.16). Catalysed by 2',3'-cyclic-nucleotide 2'-phosphodiesterase / 3'-nucleotidase: cpdB.
  3'-UMP <=> Uridine. 3'-UMP + H2O <=> Uridine + Orthophosphate (R01877, EC 3.1.3.6). Catalysed by 2',3'-cyclic-nucleotide 2'-phosphodiesterase / 3'-nucleotidase: cpdB; 5'/3'-nucleotidase: surE.
  Carbamate <=> Carbamoyl phosphate. ATP + Carbamate <=> ADP + Carbamoyl phosphate (R01395, EC 2.7.2.2, 6.3.5.5). Catalysed by carbamate kinase: arcC, SPA4266; carbamoyl-phosphate synthase large subunit: carB; carbamoyl-phosphate synthase small subunit: carA.
  Hydrogen selenide <=> Selenophosphoric acid. ATP + Hydrogen selenide + H2O <=> AMP + Selenophosphoric acid + Orthophosphate (R03595, EC 2.7.9.3). Catalysed by selenide, water dikinase: selD (SPA1547).
  Selenophosphoric acid <=> L-Selenocysteinyl-tRNA(Sec). L-Seryl-tRNA(Sec) + Selenophosphoric acid <=> L-Selenocysteinyl-tRNA(Sec) + Orthophosphate (R08219, EC 2.9.1.1). Catalysed by L-seryl-tRNA(Ser) seleniumtransferase: selA (SPA3534), SPA4246.
  Linoleate <=> Phosphatidylcholine. Phosphatidylcholine + H2O <=> 1-Acyl-sn-glycero-3-phosphocholine + Linoleate (R07064, EC 3.1.1.4). Catalysed by phospholipase A1/A2: pldA.
  Glutaminyl-tRNA <=> L-Glutamine. ATP + L-Glutamine + tRNA(Gln) <=> AMP + Diphosphate + Glutaminyl-tRNA (R03652, EC 6.1.1.18). Catalysed by glutaminyl-tRNA synthetase: glnS (SPA2055).
  Phylloquinone <=> Phylloquinol. Phylloquinone + NADH + H+ <=> Phylloquinol + NAD+ (R03816, EC 1.6.5.2). Catalysed by NAD(P)H dehydrogenase (quinone): wrbA; NAD(P)H dehydrogenase (quinone): ytfG.
  2',3'-Cyclic CMP <=> 3'-CMP. 2',3'-Cyclic CMP + H2O <=> 3'-CMP (R03929, EC 3.1.4.16). Catalysed by 2',3'-cyclic-nucleotide 2'-phosphodiesterase / 3'-nucleotidase: cpdB.
  3'-CMP <=> Cytidine. 3'-CMP + H2O <=> Cytidine + Orthophosphate (R02370, EC 3.1.3.6). Catalysed by 2',3'-cyclic-nucleotide 2'-phosphodiesterase / 3'-nucleotidase: cpdB; 5'/3'-nucleotidase: surE.
  3-Hydroxyisovaleryl-CoA <=> 3-Methylcrotonyl-CoA. 3-Hydroxyisovaleryl-CoA <=> 3-Methylcrotonyl-CoA + H2O (R04137, EC 4.2.1.17). Catalysed by 3-hydroxyacyl-CoA dehydrogenase / enoyl-CoA hydratase / 3-hydroxybutyryl-CoA epimerase: yfcX; 3-hydroxyacyl-CoA dehydrogenase / enoyl-CoA hydratase / 3-hydroxybutyryl-CoA epimerase / enoyl-CoA isomerase: fadB.
  2-Aminoethylphosphonate <=> Phosphonoacetaldehyde. 2-Aminoethylphosphonate + Pyruvate <=> Phosphonoacetaldehyde + L-Alanine (R04152, EC 2.6.1.37). Catalysed by 2-aminoethylphosphonate-pyruvate transaminase: phnW (SPA2292).
  alpha-D-Galactosyl-(1->4)-beta-D-galactosyl-(1->4)-beta-D-glucosyl-(1<->1)-ceramide <=> Lactosylceramide. alpha-D-Galactosyl-(1->4)-beta-D-galactosyl-(1->4)-beta-D-glucosyl-(1<->1)-ceramide + H2O <=> D-Galactose + Lactosylceramide (R03618, EC 3.2.1.22). Catalysed by alpha-galactosidase: melA.
  (2S,3S)-3-Hydroxy-2-methylbutanoyl-CoA <=> 2-Methylacetoacetyl-CoA. (2S,3S)-3-Hydroxy-2-methylbutanoyl-CoA + NAD+ <=> 2-Methylacetoacetyl-CoA + NADH + H+ (R04203, EC 1.1.1.35). Catalysed by 3-hydroxyacyl-CoA dehydrogenase / enoyl-CoA hydratase / 3-hydroxybutyryl-CoA epimerase: yfcX; 3-hydroxyacyl-CoA dehydrogenase / enoyl-CoA hydratase / 3-hydroxybutyryl-CoA epimerase / enoyl-CoA isomerase: fadB.
  (2S,3S)-3-Hydroxy-2-methylbutanoyl-CoA <=> 2-Methylbut-2-enoyl-CoA. (2S,3S)-3-Hydroxy-2-methylbutanoyl-CoA <=> 2-Methylbut-2-enoyl-CoA + H2O (R04204, EC 4.2.1.17). Catalysed by 3-hydroxyacyl-CoA dehydrogenase / enoyl-CoA hydratase / 3-hydroxybutyryl-CoA epimerase: yfcX; 3-hydroxyacyl-CoA dehydrogenase / enoyl-CoA hydratase / 3-hydroxybutyryl-CoA epimerase / enoyl-CoA isomerase: fadB.
  L-Selenocysteine <=> L-Selenocystathionine. O-Phosphorylhomoserine + L-Selenocysteine <=> L-Selenocystathionine + Orthophosphate (R04944, EC 2.5.1.48). Catalysed by cystathionine gamma-synthase: metB.
  L-Selenocystathionine <=> Selenohomocysteine. L-Selenocystathionine + H2O <=> Selenohomocysteine + Ammonia + Pyruvate (R04941, EC 4.4.1.13). Catalysed by cysteine-S-conjugate beta-lyase: metC; cysteine-S-conjugate beta-lyase: SPA1313.
  Selenohomocysteine <=> L-Selenomethionine. Selenohomocysteine + 5-Methyltetrahydropteroyltri-L-glutamate <=> L-Selenomethionine + Tetrahydropteroyltri-L-glutamate (R09365, EC 2.1.1.13, 2.1.1.14). Catalysed by 5-methyltetrahydrofolate--homocysteine methyltransferase: metH; 5-methyltetrahydropteroyltriglutamate--homocysteine methyltransferase: metE.
  L-Selenomethionine <=> Selenomethionyl-tRNA(Met). ATP + L-Selenomethionine + tRNA(Met) <=> AMP + Diphosphate + Selenomethionyl-tRNA(Met) (R04773, EC 6.1.1.10). Catalysed by methionyl-tRNA synthetase: metG (SPA0697).
  L-Selenocysteine <=> L-Selenocystathionine. O-Succinyl-L-homoserine + L-Selenocysteine <=> L-Selenocystathionine + Succinate (R04946, EC 2.5.1.48). Catalysed by cystathionine gamma-synthase: metB.
  2',3'-Cyclic GMP <=> Guanosine 3'-phosphate. 2',3'-Cyclic GMP + H2O <=> Guanosine 3'-phosphate (R05135, EC 3.1.4.16). Catalysed by 2',3'-cyclic-nucleotide 2'-phosphodiesterase / 3'-nucleotidase: cpdB.
  Guanosine 3'-phosphate <=> Guanosine. Guanosine 3'-phosphate + H2O <=> Guanosine + Orthophosphate (R02148, EC 3.1.3.6). Catalysed by 2',3'-cyclic-nucleotide 2'-phosphodiesterase / 3'-nucleotidase: cpdB; 5'/3'-nucleotidase: surE.
  trans-3-Chloroallyl aldehyde <=> trans-3-Chloro-2-propene-1-ol. trans-3-Chloro-2-propene-1-ol + NAD+ <=> trans-3-Chloroallyl aldehyde + NADH + H+ (R05233, EC 1.1.1.1). Catalysed by acetaldehyde dehydrogenase / alcohol dehydrogenase: adh; alcohol dehydrogenase, propanol-preferring: adhP; alcohol dehydrogenase: SPA3887.
  cis-3-Chloroallyl aldehyde <=> cis-3-Chloro-2-propene-1-ol. cis-3-Chloro-2-propene-1-ol + NAD+ <=> cis-3-Chloroallyl aldehyde + NADH + H+ (R05234, EC 1.1.1.1). Catalysed by acetaldehyde dehydrogenase / alcohol dehydrogenase: adh; alcohol dehydrogenase, propanol-preferring: adhP; alcohol dehydrogenase: SPA3887.
  cis-2-Chloro-4-carboxymethylenebut-2-en-1,4-olide <=> 2-Chloromaleylacetate. cis-2-Chloro-4-carboxymethylenebut-2-en-1,4-olide + H2O <=> 2-Chloromaleylacetate (R05511, EC 3.1.1.45). Catalysed by carboxymethylenebutenolidase: ysgA.
  D-Galactarate <=> 5-Dehydro-4-deoxy-D-glucarate. D-Galactarate <=> 5-Dehydro-4-deoxy-D-glucarate + H2O (R05608, EC 4.2.1.42). Catalysed by L-talarate/galactarate dehydratase: SPA3549.
  Reduced riboflavin <=> Riboflavin. Reduced riboflavin + NADP+ <=> Riboflavin + NADPH + H+ (R05707, EC 1.5.1.41). Catalysed by NAD(P)H-flavin reductase: ubiB.
  Cobalt-precorrin 3 <=> Cobalt-precorrin 4. Cobalt-precorrin 3 + S-Adenosyl-L-methionine <=> Cobalt-precorrin 4 + S-Adenosyl-L-homocysteine (R05809, EC 2.1.1.131). Catalysed by precorrin-3B C17-methyltransferase / cobalt-factor III methyltransferase: cbiH.
  D-Sorbitol <=> Sorbitol 6-phosphate. Protein N(pi)-phospho-L-histidine + D-Sorbitol <=> Protein histidine + Sorbitol 6-phosphate (R05820, EC 2.7.1.198). Catalysed by glucitol/sorbitol PTS system EIIA component: srlB (SPA2692); glucitol/sorbitol PTS system EIIB component: srlE (SPA2691); glucitol/sorbitol PTS system EIIC component: srlA (SPA2690).
  Sorbitol 6-phosphate <=> D-Fructose 6-phosphate. Sorbitol 6-phosphate + NAD+ <=> D-Fructose 6-phosphate + NADH + H+ (R07133, EC 1.1.1.140). Catalysed by sorbitol-6-phosphate 2-dehydrogenase: srlD (SPA2693).
  L-Allothreonine <=> Glycine. L-Allothreonine <=> Glycine + Acetaldehyde (R06171, EC 4.1.2.48). Catalysed by threonine aldolase: ybjU.
  1-(1-Alkenyl)-sn-glycero-3-phosphoethanolamine <=> O-1-Alk-1-enyl-2-acyl-sn-glycero-3-phosphoethanolamine. O-1-Alk-1-enyl-2-acyl-sn-glycero-3-phosphoethanolamine + H2O <=> 1-(1-Alkenyl)-sn-glycero-3-phosphoethanolamine + Carboxylate (R07379, EC 3.1.1.4). Catalysed by phospholipase A1/A2: pldA.
  (R)-Lipoate <=> Lipoyl-AMP. ATP + (R)-Lipoate <=> Diphosphate + Lipoyl-AMP (R07770, EC 6.3.1.20). Catalysed by lipoate---protein ligase: lplA.
  4-Fluoromuconolactone <=> 2-Maleylacetate. 4-Fluoromuconolactone + H2O <=> 2-Maleylacetate + Hydrofluoric acid (R08121, EC 3.1.1.45). Catalysed by carboxymethylenebutenolidase: ysgA.
  FADH2 <=> FAD. FADH2 + NAD+ <=> FAD + NADH + H+ (R09748, EC 1.5.1.36). Catalysed by flavin reductase (NADH): hpaC.
  Reduced riboflavin <=> Riboflavin. Reduced riboflavin + NAD+ <=> Riboflavin + NADH + H+ (R09750, EC 1.5.1.36, 1.5.1.41). Catalysed by flavin reductase (NADH): hpaC; NAD(P)H-flavin reductase: ubiB.
  Linamarin <=> Acetone cyanohydrin. Linamarin + H2O <=> Acetone cyanohydrin + beta-D-Glucose (R10040, EC 3.2.1.21). Catalysed by beta-glucosidase: bglX.
  Biotin sulfoxide <=> Biotin. Biotin sulfoxide + NADPH + H+ <=> Biotin + NADP+ + H2O (R10127, EC 1.-.-.-). Catalysed by biotin/methionine sulfoxide reductase: bisC (SPA3496).
  Propane-1,2-diol <=> Hydroxyacetone. Propane-1,2-diol + NAD+ <=> Hydroxyacetone + NADH + H+ (R10717, EC 1.1.1.6). Catalysed by glycerol dehydrogenase: gldA.
  L-Allothreonine <=> L-2-Amino-3-oxobutanoic acid. L-Allothreonine + NADP+ <=> L-2-Amino-3-oxobutanoic acid + NADPH + H+ (R10851, EC 1.1.1.381). Catalysed by 3-hydroxy acid dehydrogenase / malonic semialdehyde reductase: ydfG.
  (S)-2-Aminobutanoate <=> 2-Oxobutanoate. (S)-2-Aminobutanoate + 2-Oxoglutarate <=> 2-Oxobutanoate + L-Glutamate (R10991, EC 2.6.1.42). Catalysed by branched-chain amino acid aminotransferase: ilvE.
  (S)-2-Aminobutanoate <=> gamma-L-Glutamyl-L-2-aminobutyrate. ATP + L-Glutamate + (S)-2-Aminobutanoate <=> ADP + Orthophosphate + gamma-L-Glutamyl-L-2-aminobutyrate (R10993, EC 6.3.2.2). Catalysed by glutamate---cysteine ligase: gshA.
  gamma-L-Glutamyl-L-2-aminobutyrate <=> Ophthalmate. ATP + gamma-L-Glutamyl-L-2-aminobutyrate + Glycine <=> ADP + Orthophosphate + Ophthalmate (R10994, EC 6.3.2.3). Catalysed by glutathione synthase: gshB.
  (R)-Lipoate <=> Enzyme N6-(lipoyl)lysine. ATP + (R)-Lipoate + [Lipoyl-carrier protein]-L-lysine <=> Protein N6-(lipoyl)lysine + AMP + Diphosphate (R11143, EC 6.3.1.20). Catalysed by lipoate---protein ligase: lplA.
  H. pylori KDO2-lipid IVA <=> Stearoyl-KDO2-lipid IVA. Octadecanoyl-[acyl-carrier protein] + H. pylori KDO2-lipid IVA <=> Stearoyl-KDO2-lipid IVA + Acyl-carrier protein (R12193, EC 2.3.1.-). Catalysed by Kdo2-lipid IVA lauroyltransferase/acyltransferase: htrB.
  Acyl-[acyl-carrier protein] <=> Acyl phosphate. Acyl-[acyl-carrier protein] + Orthophosphate <=> Acyl phosphate + Acyl-carrier protein (R12240, EC 2.3.1.274). Catalysed by phosphate acyltransferase: plsX (SPA1659).
  (R)-Lipoate <=> Lipoylprotein. ATP + (R)-Lipoate + Glycine cleavage system H <=> Lipoylprotein + AMP + Diphosphate (R12433, EC 6.3.1.20). Catalysed by lipoate---protein ligase: lplA.
  Dihydrolipoate <=> Dihydrolipoyl-AMP. ATP + Dihydrolipoate <=> Dihydrolipoyl-AMP + Diphosphate (R12434). Catalysed by lipoate---protein ligase: lplA.
  Daidzin <=> Daidzein. Daidzin + H2O <=> Daidzein + beta-D-Glucose (R13051, EC 3.2.1.21). Catalysed by beta-glucosidase: bglX.
  Acyl-[acyl-carrier protein] + Malonyl-[acyl-carrier protein] <=> 3-Oxoacyl-[acyl-carrier protein] + CO2 + Acyl-carrier protein (R02768, EC 2.3.1.179, 2.3.1.41). Catalysed by 3-oxoacyl-[acyl-carrier-protein] synthase I: fabB; 3-oxoacyl-[acyl-carrier-protein] synthase II: fabF.

[Other genes on the map]
  ybgT (SPA2001): putative membrane protein [K00424; EC 7.1.1.7]
  atpB (SPA3710): ATP synthase A chain [K02108]
  atpF (SPA3708): ATP synthase subunit B [K02109]
  atpE (SPA3709): ATP synthase subunit C [K02110]
  atpA (SPA3706): ATP synthase alpha subunit [K02111; EC 7.1.2.2, 7.2.2.1]
  atpD (SPA3704): ATP synthase beta subunit [K02112; EC 7.1.2.2, 7.2.2.1]
  atpH (SPA3707): ATP synthase delta subunit [K02113]
  atpC (SPA3703): ATP synthase epsilon subunit [K02114]
  atpG (SPA3705): ATP synthase gamma subunit [K02115]
  cyoC (SPA2281): cytochrome o ubiquinol oxidase subunit III [K02299]
  cyoD (SPA2282): cytochrome o ubiquinol oxidase C subunit [K02300]
  fucU (SPA2842): fuscose operon fucU protein [K02431; EC 5.1.3.29]
  nagB (SPA2057): glucosamine-6-phosphate isomerase [K02564; EC 3.5.99.6]
  waaB (SPA3571): lipopolysaccharide 1,6-galactosyltransferase [K02840; EC 2.4.1.-]
  waaC (SPA3564): lipopolysaccharide heptosyltransferase-1 [K02841; EC 2.4.99.23]
  waaF (SPA3563): ADP-heptose-LPS heptosyltransferase II [K02843; EC 2.4.99.24]
  waaG (SPA3574): lipopolysaccharide core biosynthesis protein [K02844; EC 2.4.1.-]
  waaL (SPA3565): O-antigen ligase [K02847; EC 2.4.99.26]
  waaP (SPA3573): lipopolysaccharide core biosynthesis protein [K02848; EC 2.7.1.235]
  waaQ (SPA3575): lipopolysaccharide core biosynthesis protein [K02849; EC 2.4.99.25]
  waaY (SPA3568): lipopolysaccharide core biosynthesis protein [K02850; EC 2.7.1.-]
  waaI (SPA3570): lipopolysaccharide 1,3-galactosyltransferase [K03278; EC 2.4.1.44]
  waaJ (SPA3569): lipopolysaccharide 1,2-glucosyltransferase [K03279; EC 2.4.1.58]
  waaK (SPA3566): lipopolysaccharide 1,2-N-acetylglucosaminetransferase [K03280; EC 2.4.1.56]
  torC (SPA3673): hypothetical protein [K03532]
  torD (SPA3671): TorD protein [K03533]
  ftsI (SPA0124): penicillin-binding protein 3 precursor [K03587; EC 3.4.16.4]
  ftsI (SPA1037): penicillin-binding protein [K03587; EC 3.4.16.4]
  mtgA (SPA3193): monofunctional biosynthetic peptidoglycan transglycosylase [K03814; EC 2.4.99.28]
  ndh (SPA1640): NADH dehydrogenase [K03885; EC 1.6.5.9]
  mrcB (SPA0196): penicillin-binding protein 1b; peptidoglycan synthetase [K05365; EC 2.4.99.28, 3.4.16.4]
  mrcA (SPA3358): penicillin-binding protein 1A [K05366; EC 2.4.99.28, 3.4.16.4]
  pbpC (SPA0336): penicillin-binding protein 1C [K05367; EC 2.4.99.28]
